# Cardiolipin Biosynthesis CL(18:1(9Z)/18:2(9Z,12Z)/20:2(11Z,14Z)/20:4(5Z,8Z,11Z,14Z)) (SMP0292310)

Organism: Mus musculus
Category: Metabolite Pathway / Metabolic

## Reactions among these elements
1. Dihydroxyacetone phosphate + NADH => Glycerol 3-phosphate + NAD; catalysed by Glycerol-3-phosphate dehydrogenase [NAD(+)], cytoplasmic (Gpd1)
2. Oleoyl-CoA + Glycerol 3-phosphate => Coenzyme A + LysoPA(18:1(9Z)/0:0); catalysed by Glycerol-3-phosphate acyltransferase (Gpam), glycerol-3-phosphate acyltransferase
3. LysoPA(18:1(9Z)/0:0) + Linoleoyl-CoA => PA(18:1(9Z)/18:2(9Z,12Z)) + Coenzyme A; catalysed by 1-Acyl-sn-glycerol-3-phosphate acyltransferase epsilon (Agpat5)
4. Cytidine triphosphate + PA(18:1(9Z)/18:2(9Z,12Z)) => Pyrophosphate + CDP-DG(18:1(9Z)/18:2(9Z,12Z)); catalysed by Phosphatidate cytidylyltransferase 2 (Cds2)
5. CDP-DG(18:1(9Z)/18:2(9Z,12Z)) + Glycerol 3-phosphate => PGP(18:1(9Z)/18:2(9Z,12Z)) + Cytidine monophosphate; catalysed by CDP-diacylglycerol--glycerol-3-phosphate 3-phosphatidyltransferase, mitochondrial (Pgs1)

## Proteins
Glycerol-3-phosphate dehydrogenase [NAD(+)], cytoplasmic (Gpd1, P13707); Glycerol-3-phosphate dehydrogenase [NAD(+)], cytoplasmic (Gpd1, Q5DTS5); 1-Acyl-sn-glycerol-3-phosphate acyltransferase epsilon (Agpat5, Q9D1E8); 1-acyl-sn-glycerol-3-phosphate acyltransferase epsilon (Agpat5, Q8CGN6); Phosphatidate cytidylyltransferase 2 (Cds2, Q99L43); Phosphatidate cytidylyltransferase 2 (Cds2, Q6NSU1); CDP-diacylglycerol--glycerol-3-phosphate 3-phosphatidyltransferase, mitochondrial (Pgs1, Q8BHF7); CDP-diacylglycerol--glycerol-3-phosphate 3-phosphatidyltransferase, mitochondrial (Pgs1, Q8R4R7); Phosphatidylglycerophosphatase and protein-tyrosine phosphatase 1 (Ptpmt1, Q66GT5); Phosphatidylglycerophosphatase and protein-tyrosine phosphatase 1 (Ptpmt1, Q9D622); Glycerol-3-phosphate acyltransferase; Cardiolipin synthase

## Genes in the diagram
Gpam, Crls1

## Metabolites
CDP-DG(18:1(9Z)/18:2(9Z,12Z)); Coenzyme A; Cytidine monophosphate; Cytidine triphosphate; Dihydroxyacetone phosphate; Glycerol 3-phosphate; Hydrogen Ion; Linoleoyl-CoA; LysoPA(18:1(9Z)/0:0); NAD; NADH; Oleoyl-CoA; PA(18:1(9Z)/18:2(9Z,12Z)); PG(16:0/16:0); PGP(18:1(9Z)/18:2(9Z,12Z)); Phosphate; Pyrophosphate; Water

## Summary
Cardiolipin (CL) is an important component of the inner mitochondrial membrane where it constitutes about 20% of the total lipid composition. It is essential for the optimal function of numerous enzymes that are involved in mitochondrial energy metabolism (Wikipedia). Cardiolipin biosynthesis occurs mainly in the mitochondria, but there also exists an alternative synthesis route for CDP-diacylglycerol that takes place in the endoplasmic reticulum. This second route may supplement this pathway. All membrane-localized enzymes are coloured dark green in the image. First, dihydroxyacetone phosphate (or glycerone phosphate) from glycolysis is used by the cytosolic enzyme glycerol-3-phosphate dehydrogenase [NAD(+)] to synthesize sn-glycerol 3-phosphate. Second, the mitochondrial outer membrane enzyme glycerol-3-phosphate acyltransferase esterifies an acyl-group to the sn-1 position of sn-glycerol 3-phosphate to form 1-acyl-sn-glycerol 3-phosphate (lysophosphatidic acid or LPA). Third, the enzyme 1-acyl-sn-glycerol-3-phosphate acyltransferase converts LPA into phosphatidic acid (PA or 1,2-diacyl-sn-glycerol 3-phosphate) by esterifying an acyl-group to the sn-2 position of the glycerol backbone. PA is then transferred to the inner mitochondrial membrane to continue cardiolipin synthesis. Fourth, magnesium-dependent phosphatidate cytidylyltransferase catalyzes the conversion of PA into CDP-diacylglycerol. Fifth, CDP-diacylglycerol--glycerol-3-phosphate 3-phosphatidyltransferase synthesizes phosphatidylglycerophosphate (PGP). Sixth, phosphatidylglycerophosphatase and protein-tyrosine phosphatase dephosphorylates PGP to form phosphatidylglycerol (PG). Last, cardiolipin synthase catalyzes the synthesis of cardiolipin by transferring a phosphatidyl group from a second CDP-diacylglycerol to PG. It requires a divalent metal cation cofactor.

## References
PMID 3027100, PMID 3755721, PMID 3015943, PMID 1721057, PMID 16682971, PMID 16141072